One subsystem of Generic genome-scale metabolic model of Homo sapiens (jyryu3161/troppo), a genome-scale metabolic model of Homo sapiens: 76 reactions and 129 genes.

1. HMR_3998, EC 3.6.1.5, 3.6.1.6
   ADP + H2O → AMP + H+ + Pi  (cytosol)
   Genes: ENTPD2 or ENTPD1 or ENTPD3 or CANT1 or ENTPD5 or ENTPD8 or ENTPD4 or ENTPD6
   Evidence: PMID 11278936

2. HMR_4000, EC 4.6.1.1, 4.6.1.2
   ATP → cAMP + PPi  (cytosol)
   Genes: (GUCY1B1 and GUCY1A1) or GUCY2C or ADCY2 or GUCY2F or ADCY7 or ADCY4 or GUCY2D or ADCY3 or ADCY10 or GUCY1A2 or ADCY8 or NPR2 or ADCY9 or ADCY1 or NPR1 or ADCY5 or ADCY6
   Evidence: PMID 10966920, 15659711

3. HMR_4014, EC 3.1.4.17
   cAMP + H2O → AMP + H+  (cytosol)
   Genes: PDE4A or PDE8A or PDE6C or PDE4C or PDE10A or PDE8B or PDE4D or PDE1A or PDE1B or PDE11A or PDE6A or PDE6B or IL18BP or PDE5A or PDE6H or PDE3B or PDE1C or PDE6D or PDE9A or PDE7B or PDE3A or PDE4B or PDE6G or PDE2A or PDE7A
   Evidence: PMID 10441464, 11368177, 14604994, 17324123, 3007144

4. HMR_4002, EC 2.7.4.3
   2 ADP ⇌ AMP + ATP  (cytosol)
   Genes: AK2 or AK6 or AK1 or AK7 or AK3 or AK5 or AK9 or AK4 or AK8 or TAF9
   Evidence: PMID 16798851, 1969292, 211388, 6182143, 6244157

5. HMR_4004, EC 2.7.4.3
   2 ADP ⇌ AMP + ATP  (mitochondria)
   Genes: AK2 or AK6 or AK1 or AK7 or AK3 or AK5 or AK9 or AK4 or AK8 or TAF9
   Evidence: PMID 16798851, 1969292, 211388, 6182143, 6244157

6. HMR_4010, EC 3.1.3.5
   AMP + H2O → adenosine + Pi  (cytosol)
   Genes: ACP3 or NT5C2 or NT5C1A or NT5C3A or NT5C or NT5E or NT5C3B or RBAK or NT5C1B or NT5M or NT5C1B-RDH14
   Evidence: PMID 1550832

7. HMR_4012, EC 2.7.1.20, 2.7.1.74
   adenosine + ATP → ADP + AMP + H+  (cytosol)
   Genes: ADK or DCK
   Evidence: PMID 132087, 3030413, 6315069

8. HMR_4081, EC 3.1.3.5
   AMP + H2O → adenosine + Pi  (extracellular)
   Genes: ACP3 or NT5C2 or NT5C1A or NT5C3A or NT5C or NT5E or NT5C3B or RBAK or NT5C1B or NT5M or NT5C1B-RDH14
   Evidence: PMID 1550832

9. HMR_4082, EC 3.1.3.5
   AMP + H2O → adenosine + Pi  (mitochondria)
   Genes: ACP3 or NT5C2 or NT5C1A or NT5C3A or NT5C or NT5E or NT5C3B or RBAK or NT5C1B or NT5M or NT5C1B-RDH14
   Evidence: PMID 1550832

10. HMR_4020, EC 2.7.4.8
   ADP + GDP ⇌ ATP + GMP  (cytosol)
   Genes: GUK1
   Evidence: PMID 8663313

11. HMR_4419, EC 1.7.1.7
   GMP + H+ + NADPH → IMP + NADP+ + NH3  (cytosol)
   Genes: GMPR2 or GMPR
   Evidence: PMID 12009299, 12669231

12. HMR_4038, EC 3.5.4.10
   FAICAR ⇌ H2O + IMP  (cytosol)
   Genes: ATIC
   Evidence: PMID 8567683, 9332377

13. HMR_4040, EC 1.1.1.205
   H2O + IMP + NAD+ → H+ + NADH + xanthosine-5-phosphate  (cytosol)
   Genes: IMPDH1 or IMPDH2
   Evidence: PMID 4371273

14. HMR_4046, EC 6.3.5.2
   ATP + glutamine + H2O + xanthosine-5-phosphate → AMP + glutamate + GMP + 2 H+ + PPi  (cytosol)
   Genes: GMPS
   Evidence: PMID 3436958, 6260205, 8089153

15. HMR_4449, EC 3.1.3.5
   GMP + H2O → guanosine + Pi  (cytosol)
   Genes: ACP3 or NT5C2 or NT5C1A or NT5C3A or NT5C or NT5E or NT5C3B or RBAK or NT5C1B or NT5M or NT5C1B-RDH14
   Evidence: PMID 10899995

16. HMR_4651, EC 2.4.2.15, 2.4.2.1
   guanosine + Pi ⇌ guanine + ribose-1-phosphate  (cytosol)
   Genes: PNP
   Evidence: PMID 2301, 37803

17. HMR_4452, EC 2.4.2.8
   GMP + PPi ⇌ guanine + PRPP  (cytosol)
   Genes: HPRT1
   Evidence: PMID 15178494, 17081813, 7402756

18. HMR_4603, EC 2.4.2.1, 2.4.2.4
   2-deoxy-D-ribose-1-phosphate + guanine ⇌ deoxyguanosine + Pi  (cytosol)
   Genes: TYMP or PNP
   Evidence: PMID 2301, 37803

19. HMR_4085, EC 2.4.2.7
   AMP + PPi ⇌ adenine + PRPP  (cytosol)
   Genes: APRT
   Evidence: PMID 6778226, 692402

20. HMR_4695, EC 2.4.2.1, 2.4.2.4
   2-deoxy-D-ribose-1-phosphate + adenine ⇌ deoxyadenosine + Pi  (cytosol)
   Genes: TYMP or PNP
   Evidence: PMID 2301, 37803

21. HMR_4406, EC 2.4.2.14
   glutamine + H2O + PRPP → 5-phosphoribosylamine + glutamate + PPi  (cytosol)
   Genes: PPAT
   Evidence: PMID 447621, 8380692

22. HMR_4799, EC 6.3.4.13
   5-phosphoribosylamine + ATP + glycine → ADP + GAR + H+ + Pi  (cytosol)
   Genes: GART
   Evidence: PMID 8299947

23. HMR_4418, EC 2.4.2.8
   IMP + PPi ⇌ hypoxanthine + PRPP  (cytosol)
   Genes: HPRT1
   Evidence: PMID 16861950

24. HMR_4519, EC 1.17.1.4
   H2O + hypoxanthine + NAD+ → H+ + NADH + xanthine  (cytosol)
   Genes: XDH
   Evidence: PMID 2713424, 8248161

25. HMR_4646, EC 1.17.1.4
   H2O + NAD+ + xanthine → H+ + NADH + urate  (cytosol)
   Genes: XDH
   Evidence: PMID 11246119, 12632927

26. HMR_6602, EC 1.11.1.7
   H2O2 + urate ⇌ alloxan + 2 H+ + urea  (cytosol)
   Genes: PRDX6 or EPX or PXDN or PXDNL or LPO
   Evidence: PMID 10600166

27. HMR_6605
   H2O + urate radical ⇌ hydroxide + urate  (cytosol)
   Evidence: PMID 8325534

28. HMR_6606
   ascorbate + urate radical ⇌ monodehydroascorbate + urate  (cytosol)
   Evidence: PMID 8325534

29. HMR 6607
   H2O + urate radical ⇌ hydroxyl radical + urate  (cytosol)

30. Urate:Oxygen Oxidoreductase, EC 1.7.3.3
   H2O + O2 + urate ⇌ 5-hydroxyisourate + H2O2  (cytosol)

31. HMR_6610
   5-hydroxyisourate + H2O → allantoin + CO2  (cytosol)
   Evidence: PMID 8248161, 11342423

32. HMR_4663, EC 2.4.2.1
   Pi + xanthosine ⇌ ribose-1-phosphate + xanthine  (cytosol)
   Genes: PNP
   Evidence: PMID 2301, 37803

33. HMR_4574, EC 2.4.2.1
   inosine + Pi ⇌ hypoxanthine + ribose-1-phosphate  (cytosol)
   Genes: PNP
   Evidence: PMID 2301, 37803

34. HMR_4709, EC 2.4.2.1, 2.4.2.4
   2-deoxy-D-ribose-1-phosphate + hypoxanthine ⇌ deoxyinosine + Pi  (cytosol)
   Genes: TYMP or PNP
   Evidence: PMID 2301, 37803

35. HMR_4664, EC 2.4.2.22
   PRPP + xanthine → PPi + xanthosine-5-phosphate  (cytosol)
   Genes: HPRT1

36. HMR_4453, EC 6.3.4.1
   ATP + NH3 + xanthosine-5-phosphate → AMP + GMP + H+ + PPi  (cytosol)
   Genes: GMPS
   Evidence: PMID 6260205, 6698284, 7559506, 7706277, 8089153

37. HMR_4705, EC 3.1.3.5
   H2O + xanthosine-5-phosphate → Pi + xanthosine  (cytosol)
   Genes: ACP3 or NT5C2 or NT5C1A or NT5C3A or NT5C or NT5E or NT5C3B or RBAK or NT5C1B or NT5M or NT5C1B-RDH14
   Evidence: PMID 11690631, 17405878, 6284244, 7999131

38. HMR_4042, EC 6.3.4.4
   aspartate + GTP + IMP → adenylosuccinate + GDP + 2 H+ + Pi  (cytosol)
   Genes: ADSS2 or ADSS1
   Evidence: PMID 1592113

39. HMR_4412, EC 4.3.2.2
   AMP + fumarate ⇌ adenylosuccinate  (cytosol)
   Genes: TNRC6B or ADSL
   Evidence: PMID 1872474

40. HMR_4417, EC 3.1.3.5
   H2O + IMP → inosine + Pi  (cytosol)
   Genes: ACP3 or NT5C2 or NT5C1A or NT5C3A or NT5C or NT5E or NT5C3B or RBAK or NT5C1B or NT5M or NT5C1B-RDH14
   Evidence: PMID 11690631, 7999131

41. HMR_4022, EC 4.6.1.1, 4.6.1.2
   GTP → cGMP + PPi  (cytosol)
   Genes: (GUCY1B1 and GUCY1A1) or GUCY2C or ADCY2 or GUCY2F or ADCY7 or ADCY4 or GUCY2D or ADCY3 or ADCY10 or GUCY1A2 or ADCY8 or NPR2 or ADCY9 or ADCY1 or NPR1 or ADCY5 or ADCY6
   Evidence: PMID 11952099

42. HMR_4048, EC 3.1.4.17, 3.1.4.35
   cGMP + H2O → GMP + H+  (cytosol)
   Genes: PDE4A or PDE8A or PDE6C or PDE4C or PDE10A or PDE8B or PDE4D or PDE1A or PDE1B or PDE11A or PDE6A or PDE6B or IL18BP or PDE5A or PDE6H or PDE3B or PDE1C or PDE6D or PDE9A or PDE7B or PDE3A or PDE4B or PDE6G or PDE2A or PDE7A
   Evidence: PMID 14604994

43. HMR_4086, EC 2.4.2.7
   AMP + PPi ⇌ adenine + PRPP  (extracellular)
   Genes: APRT
   Evidence: PMID 6778226, 692402

44. HMR_4135, EC 2.7.4.8
   ADP + GDP ⇌ ATP + GMP  (mitochondria)
   Genes: GUK1
   Evidence: PMID 8663313

45. HMR_4451, EC 2.7.1.73
   ADP + GMP + H+ → ATP + guanosine  (mitochondria)

46. HMR_4171, EC 2.7.1.40
   GDP + H+ + PEP → GTP + pyruvate  (cytosol)
   Genes: PKM or PKLR
   Evidence: PMID 1009117, 7154942

47. HMR_4486, EC 2.7.1.1
   glucose + ITP → glucose-6-phosphate + H+ + IDP  (cytosol)
   Genes: HKDC1 or HK1 or HK2 or HK3
   Evidence: PMID 16906315, 7061426, 7150652, 8717435

48. HMR_4291, EC 2.7.4.6
   ADP + ITP ⇌ ATP + IDP  (cytosol)
   Genes: NME1-NME2 or NME3 or NME4 or NME5 or NME7 or NME6 or NME1 or NME2
   Evidence: PMID 11768308

49. HMR_4488, EC 2.7.1.1
   fructose + ITP → fructose-6-phosphate + H+ + IDP  (cytosol)
   Genes: HKDC1 or HK1 or HK2 or HK3
   Evidence: PMID 16906315, 7061426, 7150652, 8717435

50. HMR_4492, EC 2.7.1.1
   ITP + mannose → H+ + IDP + mannose-6-phosphate  (cytosol)
   Genes: HKDC1 or HK1 or HK2 or HK3
   Evidence: PMID 16906315, 7061426, 7150652, 8717435

51. HMR_4611, EC 1.17.4.1
   ATP + thioredoxin → dATP + H2O + oxidized thioredoxin  (cytosol)
   Genes: (RRM2B and TXN2 and RRM1 and RRM2) or (RRM2B and TXN and RRM1 and RRM2)
   Evidence: PMID 6121703, 8074691

52. HMR_4487, EC 2.7.1.1
   dATP + glucose → dADP + glucose-6-phosphate + H+  (cytosol)
   Genes: HKDC1 or HK1 or HK2 or HK3
   Evidence: PMID 16906315, 7061426, 7150652, 8717435

53. HMR_4421, EC 2.7.1.40
   dADP + H+ + PEP → dATP + pyruvate  (cytosol)
   Genes: PKM or PKLR
   Evidence: PMID 1009117, 7154942

54. HMR_4489, EC 2.7.1.1
   dATP + fructose → dADP + fructose-6-phosphate + H+  (cytosol)
   Genes: HKDC1 or HK1 or HK2 or HK3
   Evidence: PMID 16906315, 7061426, 7150652, 8717435

55. HMR_4480, EC 2.7.4.11, 2.7.4.3
   ADP + dADP ⇌ ATP + dAMP  (cytosol)
   Genes: AK2 or ACADVL or AK6 or ACOX3 or AK1 or ACADM or AK7 or AK3 or ACAD8 or AK5 or AK9 or AK4 or AK8 or ACAD9
   Evidence: PMID 11768308

56. HMR_4632, EC 3.1.3.5
   dAMP + H2O → deoxyadenosine + Pi  (cytosol)
   Genes: ACP3 or NT5C2 or NT5C1A or NT5C3A or NT5C or NT5E or NT5C3B or RBAK or NT5C1B or NT5M or NT5C1B-RDH14
   Evidence: PMID 11690631, 17405878, 6284244, 7999131

57. HMR_4044, EC 2.7.4.6
   ADP + dATP ⇌ ATP + dADP  (cytosol)
   Genes: NME1-NME2 or NME3 or NME4 or NME5 or NME7 or NME6 or NME1 or NME2
   Evidence: PMID 11768308

58. HMR_4493, EC 2.7.1.1
   dATP + mannose → dADP + H+ + mannose-6-phosphate  (cytosol)
   Genes: HKDC1 or HK1 or HK2 or HK3
   Evidence: PMID 16906315, 7061426, 7150652, 8717435

59. HMR_4614, EC 1.17.4.1
   GTP + thioredoxin → dGTP + H2O + oxidized thioredoxin  (cytosol)
   Genes: (RRM2B and TXN2 and RRM1 and RRM2) or (RRM2B and TXN and RRM1 and RRM2)
   Evidence: PMID 6121703, 8074691

60. HMR_4570, EC 2.7.4.6
   ADP + dGTP ⇌ ATP + dGDP  (cytosol)
   Genes: NME1-NME2 or NME3 or NME4 or NME5 or NME7 or NME6 or NME1 or NME2
   Evidence: PMID 11768308, 2546816, 2832402

61. HMR_4573, EC 2.7.1.40
   dGDP + H+ + PEP → dGTP + pyruvate  (cytosol)
   Genes: PKM or PKLR
   Evidence: PMID 1009117, 7154942

62. HMR_5353, EC 2.7.4.8
   ADP + dGDP ⇌ ATP + dGMP  (cytosol)
   Genes: GUK1
   Evidence: PMID 164875, 211390, 3024975, 4307347, 5552394

63. HMR_4602, EC 3.1.3.5
   dGMP + H2O → deoxyguanosine + Pi  (cytosol)
   Genes: ACP3 or NT5C2 or NT5C1A or NT5C3A or NT5C or NT5E or NT5C3B or RBAK or NT5C1B or NT5M or NT5C1B-RDH14
   Evidence: PMID 11690631, 17405878, 6284244, 7999131

64. HMR_4617, EC 1.17.4.1
   CTP + thioredoxin → dCTP + H2O + oxidized thioredoxin  (cytosol)
   Genes: (RRM2B and TXN2 and RRM1 and RRM2) or (RRM2B and TXN and RRM1 and RRM2)
   Evidence: PMID 6121703, 8074691

65. HMR_4648, EC 1.17.1.4
   H2O + NAD+ + xanthine → H+ + NADH + urate  (peroxisome)
   Genes: XDH
   Evidence: PMID 11246119, 12632927

66. HMR_4808, EC 6.3.5.3
   ATP + glutamine + H2O + N-formyl-GAR → 5-phosphoribosylformylglycinamidine + ADP + glutamate + H+ + Pi  (cytosol)
   Genes: PFAS
   Evidence: PMID 6722784

67. HMR_4802, EC 6.3.3.1
   5-phosphoribosylformylglycinamidine + ATP → ADP + AIR + 2 H+ + Pi  (cytosol)
   Genes: GART
   Evidence: PMID 4084560

68. HMR_4812, EC 4.3.2.2
   AICAR + fumarate ⇌ SAICAR  (cytosol)
   Genes: TNRC6B or ADSL
   Evidence: PMID 1872474

69. HMR_4814, EC 2.1.2.3
   10-formyl-THF + AICAR ⇌ FAICAR + THF  (cytosol)
   Genes: ATIC
   Evidence: PMID 11381136

70. HMR_5301, EC 2.7.1.48
   GTP + uridine → GDP + H+ + UMP  (cytosol)
   Genes: UCK1 or UCK2 or UCKL1

71. HMR_6603, EC 1.11.1.7
   H2O2 + urate ⇌ alloxan + 2 H+ + urea  (extracellular)
   Genes: PRDX6 or EPX or PXDN or PXDNL or LPO
   Evidence: PMID 10600166

72. HMR_7144, EC 3.6.1.13, 3.6.1.53
   ADP-ribose + H2O → AMP + 2 H+ + ribose-5-phosphate  (cytosol)
   Genes: TRPM2 or NUDT5 or ADPRM or NUDT9

73. HMR_4016, EC 2.7.4.6
   ADP + GTP ⇌ ATP + GDP  (cytosol)
   Genes: NME1-NME2 or NME3 or NME4 or NME5 or NME7 or NME6 or NME1 or NME2
   Evidence: PMID 11768308

74. HMR_4018, EC 2.7.4.6
   ADP + GTP ⇌ ATP + GDP  (mitochondria)
   Genes: NME1-NME2 or NME3 or NME4 or NME5 or NME7 or NME6 or NME1 or NME2
   Evidence: PMID 11768308

75. HMR_4420, EC 2.7.4.6
   ADP + dATP → ATP + dADP  (mitochondria)
   Genes: NME1-NME2 or NME3 or NME4 or NME5 or NME7 or NME6 or NME1 or NME2
   Evidence: PMID 11768308

76. HMR_4572, EC 2.7.4.6
   ADP + dGTP → ATP + dGDP  (mitochondria)
   Genes: NME1-NME2 or NME3 or NME4 or NME5 or NME7 or NME6 or NME1 or NME2
   Evidence: PMID 11768308, 2546816, 2832402

Subsystem: Purine metabolism